Membrane bioenergetics in an organism or community that the file does not name
Subsystem of SRR9220161.asm1 (Gibbons-Lab/2021_microbiome_course_data), a genome-scale metabolic model of an organism or community that the file does not name. It holds 5 reactions and 17 genes.
The model file names no subsystems; reactions are grouped by the subsystem or pathway that their identifiers have in BiGG, VMH, KEGG or MetaCyc, so a group may be only a fragment of its pathway.

reaction | equation | compartment | EC | gene rule | PMID
CYTB_B2: Menaquinol oxidase  71 protons | 2 H+ [cytosol] + Menaquinol 7 [cytosol] + 0.5 O2 [cytosol] → H2O [cytosol] + 2 H+ [extracellular space] + Menaquinone 7 [cytosol] | several | - | (k141_116_13 and k141_116_14) or (k141_192_142 and k141_192_143) or (k141_168_15 and k141_168_16 and k141_192_142 and k141_196_149) | -
CYTB_B3: Menauinol oxidase  72 protons | 4 H+ [cytosol] + Menaquinol 7 [cytosol] + 0.5 O2 [cytosol] → H2O [cytosol] + 4 H+ [extracellular space] + Menaquinone 7 [cytosol] | several | - | k141_116_12 and k141_116_13 and k141_116_14 | -
FMNRy: FMN reductase  NADPH dependent | FMN C17H19N4O9P + H+ + NADPH → Flavin mononucleotide reduced C17H21N4O9P + NADP+ | cytosol | - | k141_192_26 | -
HEMEOS_1: Heme O synthase | Farnesyl diphosphate + H2O + Protoheme → Heme O C49H56FeN4O5 + Diphosphate | cytosol | 2.5.1.- | k141_116_16 | -
NTR3B: Nitrate reductase | 2 H+ [cytosol] + Menaquinol 7 [cytosol] + Nitrate [cytosol] → H2O [cytosol] + 2 H+ [extracellular space] + Menaquinone 7 [cytosol] + Nitrite [cytosol] | several | - | k141_194_28 or (k141_194_28 and k141_96_1) or (k141_108_7 and k141_64_11 and k141_64_8) or (k141_64_10 and k141_64_11 and k141_64_9) | -

Genes: k141_116_13, k141_116_14, k141_192_142, k141_192_143, k141_168_15, k141_168_16, k141_196_149, k141_116_12, k141_192_26, k141_116_16, k141_194_28, k141_96_1, k141_108_7, k141_64_11, k141_64_8, k141_64_10, k141_64_9